Achromobacter xylosoxidans G1414 (cristalzucsd/Achromobacter_xylosoxidans): Glycerophospholipid metabolism (part 2 of 2)
Organism: Achromobacter xylosoxidans
159 reactions and 32 genes.
The model file names no subsystems; reactions are grouped by the subsystem or pathway that their identifiers have in BiGG, VMH, KEGG or MetaCyc, so a group may be only a fragment of its pathway.

reaction | equation | compartment | EC | gene rule | PMID
PGPP160pp: Phosphatidylglycerol phosphate phosphatase (periplasm, n-C16:0) | H2O + Phosphatidylglycerophosphate (dihexadecanoyl, n-C16:0) -> Phosphatidylglycerol (dihexadecanoyl, n-C16:0) + Phosphate | periplasm | 3.1.3.27 | fig|222.442.peg.3659 | -
PGPP180pp: Phosphatidylglycerol phosphate phosphatase (periplasm, n-C18:0) | H2O + Phosphatidylglycerophosphate (dioctadecanoyl, n-C18:0) -> Phosphatidylglycerol (dioctadecanoyl, n-C18:0) + Phosphate | periplasm | 3.1.3.27 | fig|222.442.peg.3659 | -
LPLIPAL2A141: Lysophospholipase L2 (2-acylglycerophosphotidate, n-C14:1) | 2-tetradec-7-enoyl-sn-glycerol 3-phosphate + H2O -> 2 H+ + Glycerol 3-phosphate + Tetradecenoate (n-C14:1) | cytoplasm | 3.1.1.5 | fig|222.442.peg.5032 | -
2AGPEAT141: 2-acyl-glycerophospho-ethanolamine acyltransferase (n-C14:1) | ATP + Tetradecenoate (n-C14:1) + 2-Acyl-sn-glycero-3-phosphoethanolamine (n-C14:1) -> Phosphatidylethanolamine (ditetradec-7-enoyl, n-C14:1) + Diphosphate + AMP | cytoplasm | - | fig|222.442.peg.5164 | -
2AGPGAT141: 2-acyl-glycerophospho-glycerol acyltransferase (n-C14:1) | ATP + 2-Acyl-sn-glycero-3-phosphoglycerol (n-C14:1) + Tetradecenoate (n-C14:1) -> Diphosphate + Phosphatidylglycerol (ditetradec-7-enoyl, n-C14:1) + AMP | cytoplasm | - | fig|222.442.peg.5479 or fig|222.442.peg.367 or fig|222.442.peg.67 or fig|222.442.peg.1259 or fig|222.442.peg.3170 or fig|222.442.peg.5164 | -
GPDDA3: Glycerophosphodiester phosphodiesterase (Glycerophosphoserine) | Glycerophosphoserine + H2O -> H+ + Glycerol 3-phosphate + L-Serine | cytoplasm | 3.1.4.46 | fig|222.442.peg.1548 | -
ALR4x: Aldose reductase (acetol) | H+ + Nicotinamide adenine dinucleotide - reduced + Acetol cytosol -> Nicotinamide adenine dinucleotide + (R)-Propane-1,2-diol | cytoplasm | - | fig|222.442.peg.467 | -
DAGK120: Diacylglycerol kinase (n-C12:0) | ATP + 1,2-Diacyl-sn-glycerol (didodecanoyl, n-C12:0) -> H+ + ADP + 1,2-didodecanoyl-sn-glycerol 3-phosphate | cytoplasm | - | fig|222.442.peg.5922 | -
PSD140: Phosphatidylserine decarboxylase (n-C14:0) | H+ + Phosphatidylserine (ditetradecanoyl, n-C14:0) -> Phosphatidylethanolamine (ditetradecanoyl, n-C14:0) + CO2 | cytoplasm | - | fig|222.442.peg.1725 | -
LPLIPAL1A141pp: Lysophospholipase L1 (2-acylglycerophosphotidate, n-C14:1) (periplasm) | H2O + 1-tetradec-7-enoyl-sn-glycerol 3-phosphate -> H+ + Tetradecenoate (n-C14:1) + Glycerol 3-phosphate | periplasm | 3.1.1.5 | fig|222.442.peg.5032 | -
LPLIPAL1A180pp: Lysophospholipase L1 (2-acylglycerophosphotidate, n-C18:0) (periplasm) | 1-octadecanoyl-sn-glycerol 3-phosphate + H2O -> H+ + Octadecanoate (n-C18:0) + Glycerol 3-phosphate | periplasm | 3.1.1.5 | fig|222.442.peg.5032 | -
PGPP120pp: Phosphatidylglycerol phosphate phosphatase (periplasm, n-C14:0) | H2O + Phosphatidylglycerophosphate (didodecanoyl, n-C12:0) -> Phosphatidylglycerol (didodecanoyl, n-C12:0) + Phosphate | periplasm | 3.1.3.27 | fig|222.442.peg.3659 | -
PGPP181pp: Phosphatidylglycerol phosphate phosphatase (periplasm, n-C18:1) | H2O + Phosphatidylglycerophosphate (dioctadec-11-enoyl, n-C18:1) -> Phosphatidylglycerol (dioctadec-11-enoyl, n-C18:1) + Phosphate | periplasm | 3.1.3.27 | fig|222.442.peg.3659 | -
LPLIPAL2E160: Lysophospholipase L2 (2-acylglycerophosphoethanolamine, n-C16:0) | 2-Acyl-sn-glycero-3-phosphoethanolamine (n-C16:0) + H2O -> H+ + Sn-Glycero-3-phosphoethanolamine + Hexadecanoate (n-C16:0) | cytoplasm | 3.1.1.5 | fig|222.442.peg.5032 | -
2AGPEAT160: 2-acyl-glycerophospho-ethanolamine acyltransferase (n-C16:0) | ATP + 2-Acyl-sn-glycero-3-phosphoethanolamine (n-C16:0) + Hexadecanoate (n-C16:0) -> Diphosphate + Phosphatidylethanolamine (dihexadecanoyl, n-C16:0) + AMP | cytoplasm | 2.3.1.40 | fig|222.442.peg.5479 or fig|222.442.peg.367 or fig|222.442.peg.67 or fig|222.442.peg.1259 or fig|222.442.peg.3170 or fig|222.442.peg.5164 | -
2AGPGAT160: 2-acyl-glycerophospho-glycerol acyltransferase (n-C16:0) | ATP + 2-Acyl-sn-glycero-3-phosphoglycerol (n-C16:0) + Hexadecanoate (n-C16:0) -> Diphosphate + Phosphatidylglycerol (dihexadecanoyl, n-C16:0) + AMP | cytoplasm | - | fig|222.442.peg.5164 | -
DAGK140: Diacylglycerol kinase (n-C14:0) | ATP + 1,2-Diacyl-sn-glycerol (ditetradecanoyl, n-C14:0) -> H+ + ADP + 1,2-ditetradecanoyl-sn-glycerol 3-phosphate | cytoplasm | - | fig|222.442.peg.3653 | -
DAGK160: Diacylglycerol kinase (n-C16:0) | ATP + 1,2-Diacyl-sn-glycerol (dihexadecanoyl, n-C16:0) -> 1,2-dihexadecanoyl-sn-glycerol 3-phosphate + H+ + ADP | cytoplasm | 2.7.1.107 | fig|222.442.peg.3653 | -
DAGK141: Diacylglycerol kinase (n-C14:1) | ATP + 1,2-Diacyl-sn-glycerol (ditetradec-7-enoyl, n-C14:1) -> H+ + 1,2-ditetradec-7-enoyl-sn-glycerol 3-phosphate + ADP | cytoplasm | - | fig|222.442.peg.3653 | -
DAGK161: Diacylglycerol kinase (n-C16:1) | ATP + 1,2-Diacyl-sn-glycerol (dihexadec-9-enoyl, n-C16:1) -> H+ + ADP + 1,2-dihexadec-9-enoyl-sn-glycerol 3-phosphate | cytoplasm | - | fig|222.442.peg.3653 | -
PGPP161pp: Phosphatidylglycerol phosphate phosphatase (periplasm, n-C16:1) | H2O + Phosphatidylglycerophosphate (dihexadec-9-enoyl, n-C16:1) -> Phosphatidylglycerol (dihexadec-9-enoyl, n-C16:1) + Phosphate | periplasm | 3.1.3.27 | fig|222.442.peg.3659 | -
DAGK180: Diacylglycerol kinase (n-C18:0) | ATP + 1,2-Diacyl-sn-glycerol (dioctadecanoyl, n-C18:0) -> H+ + ADP + 1,2-dioctadecanoyl-sn-glycerol 3-phosphate | cytoplasm | - | fig|222.442.peg.3653 | -
DAGK181: Diacylglycerol kinase (n-C18:1) | ATP + 1,2-Diacyl-sn-glycerol (dioctadec-11-enoyl, n-C18:1) -> H+ + 1,2-dioctadec-11-enoyl-sn-glycerol 3-phosphate + ADP | cytoplasm | - | fig|222.442.peg.3653 | -
LPLIPAL1A120pp: Lysophospholipase L1 (2-acylglycerophosphotidate, n-C12:0) (periplasm) | 1-dodecanoyl-sn-glycerol 3-phosphate + H2O -> H+ + Dodecanoate (n-C12:0) + Glycerol 3-phosphate | periplasm | 3.1.1.5 | fig|222.442.peg.5032 | -
LPLIPAL1A140pp: Lysophospholipase L1 (2-acylglycerophosphotidate, n-C14:0) (periplasm) | H2O + 1-tetradecanoyl-sn-glycerol 3-phosphate -> H+ + Tetradecanoate (n-C14:0) + Glycerol 3-phosphate | periplasm | 3.1.1.5 | fig|222.442.peg.5032 | -
LPLIPAL2A120: Lysophospholipase L2 (2-acylglycerophosphotidate, n-C12:0) | 2-dodecanoyl-sn-glycerol 3-phosphate + H2O -> 2 H+ + Glycerol 3-phosphate + Dodecanoate (n-C12:0) | cytoplasm | 3.1.1.5 | fig|222.442.peg.5032 | -
2AGPEAT120: 2-acyl-glycerophospho-ethanolamine acyltransferase (n-C12:0) | 2-Acyl-sn-glycero-3-phosphoethanolamine (n-C12:0) + ATP + Dodecanoate (n-C12:0) -> Phosphatidylethanolamine (didodecanoyl, n-C12:0) + Diphosphate + AMP | cytoplasm | - | fig|222.442.peg.5479 or fig|222.442.peg.367 or fig|222.442.peg.67 or fig|222.442.peg.1259 or fig|222.442.peg.3170 or fig|222.442.peg.5164 | -
2AGPGAT120: 2-acyl-glycerophospho-glycerol acyltransferase (n-C12:0) | 2-Acyl-sn-glycero-3-phosphoglycerol (n-C12:0) + ATP + Dodecanoate (n-C12:0) -> Phosphatidylglycerol (didodecanoyl, n-C12:0) + Diphosphate + AMP | cytoplasm | - | fig|222.442.peg.5479 or fig|222.442.peg.367 or fig|222.442.peg.67 or fig|222.442.peg.1259 or fig|222.442.peg.3170 or fig|222.442.peg.5164 | -
LPLIPAL1A161pp: Lysophospholipase L1 (2-acylglycerophosphotidate, n-C16:1) (periplasm) | H2O + 1-hexadec-9-enoyl-sn-glycerol 3-phosphate -> H+ + Glycerol 3-phosphate + Hexadecenoate (n-C16:1) | periplasm | - | fig|222.442.peg.5032 | -
LPLIPAL1A160pp: Lysophospholipase L1 (2-acylglycerophosphotidate, n-C16:0) (periplasm) | H2O + 1-hexadecanoyl-sn-glycerol 3-phosphate -> Hexadecanoate (n-C16:0) + H+ + Glycerol 3-phosphate | periplasm | 3.1.1.5 | fig|222.442.peg.5032 | -
LPLIPAL2A140: Lysophospholipase L2 (2-acylglycerophosphotidate, n-C14:0) | 2-tetradecanoyl-sn-glycerol 3-phosphate + H2O -> 2 H+ + Glycerol 3-phosphate + Tetradecanoate (n-C14:0) | cytoplasm | 3.1.1.5 | fig|222.442.peg.5032 | -
2AGPEAT140: 2-acyl-glycerophospho-ethanolamine acyltransferase (n-C14:0) | 2-Acyl-sn-glycero-3-phosphoethanolamine (n-C14:0) + ATP + Tetradecanoate (n-C14:0) -> Diphosphate + Phosphatidylethanolamine (ditetradecanoyl, n-C14:0) + AMP | cytoplasm | - | fig|222.442.peg.5479 or fig|222.442.peg.367 or fig|222.442.peg.67 or fig|222.442.peg.1259 or fig|222.442.peg.3170 or fig|222.442.peg.5164 | -
2AGPGAT140: 2-acyl-glycerophospho-glycerol acyltransferase (n-C14:0) | ATP + Tetradecanoate (n-C14:0) + 2-Acyl-sn-glycero-3-phosphoglycerol (n-C14:0) -> Diphosphate + AMP + Phosphatidylglycerol (ditetradecanoyl, n-C14:0) | cytoplasm | - | fig|222.442.peg.5479 or fig|222.442.peg.367 or fig|222.442.peg.67 or fig|222.442.peg.1259 or fig|222.442.peg.3170 or fig|222.442.peg.5164 | -
LPLIPAL2A160: Lysophospholipase L2 (2-acylglycerophosphotidate, n-C16:0) | 2-hexadecanoyl-sn-glycerol 3-phosphate + H2O -> 2 H+ + Glycerol 3-phosphate + Hexadecanoate (n-C16:0) | cytoplasm | 3.1.1.5 | fig|222.442.peg.5032 | -
LPLIPAL2A161: Lysophospholipase L2 (2-acylglycerophosphotidate, n-C16:1) | H2O + 2-hexadec-9-enoyl-sn-glycerol 3-phosphate -> 2 H+ + Hexadecenoate (n-C16:1) + Glycerol 3-phosphate | cytoplasm | - | fig|222.442.peg.5032 | -
2AGPEAT161: 2-acyl-glycerophospho-ethanolamine acyltransferase (n-C16:1) | Hexadecenoate (n-C16:1) + ATP + 2-Acyl-sn-glycero-3-phosphoethanolamine (n-C16:1) -> Diphosphate + Phosphatidylethanolamine (dihexadec-9enoyl, n-C16:1) + AMP | cytoplasm | - | fig|222.442.peg.5164 | -
2AGPGAT161: 2-acyl-glycerophospho-glycerol acyltransferase (n-C16:1) | Hexadecenoate (n-C16:1) + ATP + 2-Acyl-sn-glycero-3-phosphoglycerol (n-C16:1) -> Phosphatidylglycerol (dihexadec-9-enoyl, n-C16:1) + Diphosphate + AMP | cytoplasm | - | fig|222.442.peg.5479 or fig|222.442.peg.367 or fig|222.442.peg.67 or fig|222.442.peg.1259 or fig|222.442.peg.3170 or fig|222.442.peg.5164 | -
LPLIPAL2A180: Lysophospholipase L2 (2-acylglycerophosphotidate, n-C18:0) | 2-octadecanoyl-sn-glycerol 3-phosphate + H2O -> 2 H+ + Glycerol 3-phosphate + Octadecanoate (n-C18:0) | cytoplasm | 3.1.1.5 | fig|222.442.peg.5032 | -
ACPPAT140: Acyl-(acyl carrier protein):phosphate acyltransferase (C14:0) | H+ + Phosphate + Myristoyl-ACP (n-C14:0ACP) -> Tetradecanoyl-phosphate (n-C14:0) + Acyl carrier protein | cytoplasm | - | fig|222.442.peg.6018 and fig|222.442.peg.6015 | -
APH140: Acylphosphatase (C14:0) | Tetradecanoyl-phosphate (n-C14:0) + H2O -> 2 H+ + Phosphate + Tetradecanoate (n-C14:0) | cytoplasm | - | fig|222.442.peg.4553 | -
ACPPAT141: Acyl-(acyl carrier protein):phosphate acyltransferase (C14:1) | H+ + Cis-tetradec-7-enoyl-[acyl-carrier protein] (n-C14:1) + Phosphate -> Tetradecanoyl-phosphate (n-C14:1) + Acyl carrier protein | cytoplasm | - | fig|222.442.peg.6018 and fig|222.442.peg.6015 | -
APH141: Acylphosphatase (C14:1) | Tetradecanoyl-phosphate (n-C14:1) + H2O -> 2 H+ + Phosphate + Tetradecenoate (n-C14:1) | cytoplasm | - | fig|222.442.peg.4553 | -
ACPPAT161: Acyl-(acyl carrier protein):phosphate acyltransferase (C16:1) | H+ + Cis-hexadec-9-enoyl-[acyl-carrier protein] (n-C16:1) + Phosphate -> Hexadecanoyl-phosphate (n-C16:1) + Acyl carrier protein | cytoplasm | - | fig|222.442.peg.6015 | -
APH161: Acylphosphatase (C16:1) | Hexadecanoyl-phosphate (n-C16:1) + H2O -> 2 H+ + Hexadecenoate (n-C16:1) + Phosphate | cytoplasm | - | fig|222.442.peg.4553 | -
ACPPAT180: Acyl-(acyl carrier protein):phosphate acyltransferase (C18:0) | H+ + Phosphate + Octadecanoyl-ACP (n-C18:0ACP) -> Octadecanoyl-phosphate (n-C18:0) + Acyl carrier protein | cytoplasm | - | fig|222.442.peg.6015 | -
APH180: Acylphosphatase (C18:0) | H2O + Octadecanoyl-phosphate (n-C18:0) -> 2 H+ + Octadecanoate (n-C18:0) + Phosphate | cytoplasm | - | fig|222.442.peg.4553 | -
ACPPAT120: Acyl-(acyl carrier protein):phosphate acyltransferase (C12:0) | H+ + Phosphate + Dodecanoyl-ACP (n-C12:0ACP) -> Dodecanoly-phosphate (n-C12:0) + Acyl carrier protein | cytoplasm | - | fig|222.442.peg.6015 and fig|222.442.peg.6018 | -
APH120: Acylphosphatase (C12:0) | Dodecanoly-phosphate (n-C12:0) + H2O -> 2 H+ + Phosphate + Dodecanoate (n-C12:0) | cytoplasm | - | fig|222.442.peg.4553 | -
ACPPAT160: Acyl-(acyl carrier protein):phosphate acyltransferase (C16:0) | H+ + Phosphate + Palmitoyl-ACP (n-C16:0ACP) -> Hexadecanoyl-phosphate (n-C16:0) + Acyl carrier protein | cytoplasm | - | fig|222.442.peg.6018 and fig|222.442.peg.6015 | -
APH160: Acylphosphatase (C16:0) | Hexadecanoyl-phosphate (n-C16:0) + H2O -> 2 H+ + Phosphate + Hexadecanoate (n-C16:0) | cytoplasm | - | fig|222.442.peg.4553 | -
ACPPAT181: Acyl-(acyl carrier protein):phosphate acyltransferase (C18:1) | H+ + Phosphate + Cis-octadec-11-enoyl-[acyl-carrier protein] (n-C18:1) -> Octadecanoyl-phosphate (n-C18:1) + Acyl carrier protein | cytoplasm | - | fig|222.442.peg.6018 and fig|222.442.peg.6015 | -
APH181: Acylphosphatase (C18:1) | H2O + Octadecanoyl-phosphate (n-C18:1) -> 2 H+ + Octadecenoate (n-C18:1) + Phosphate | cytoplasm | - | fig|222.442.peg.4553 | -
2AGPGAT181: 2-acyl-glycerophospho-glycerol acyltransferase (n-C18:1) | Octadecenoate (n-C18:1) + ATP + 2-Acyl-sn-glycero-3-phosphoglycerol (n-C18:1) -> Diphosphate + Phosphatidylglycerol (dioctadec-11-enoyl, n-C18:1) + AMP | cytoplasm | - | fig|222.442.peg.5164 | -
2AGPEAT181: 2-acyl-glycerophospho-ethanolamine acyltransferase (n-C18:1) | Octadecenoate (n-C18:1) + ATP + 2-Acyl-sn-glycero-3-phosphoethanolamine (n-C18:1) -> Phosphatidylethanolamine (dioctadec-11-enoyl, n-C18:1) + Diphosphate + AMP | cytoplasm | - | fig|222.442.peg.5479 or fig|222.442.peg.367 or fig|222.442.peg.67 or fig|222.442.peg.1259 or fig|222.442.peg.3170 or fig|222.442.peg.5164 | -
PLIPA1A180pp: Phospholipase A1 (phosphatidate, n-C18:0) (periplasm) | H2O + 1,2-dioctadecanoyl-sn-glycerol 3-phosphate -> Octadecanoate (n-C18:0) + 2-octadecanoyl-sn-glycerol 3-phosphate | periplasm | 3.1.1.32 | fig|222.442.peg.143 | -
PLIPA1A160pp: Phospholipase A1 (phosphatidate, n-C16:0) (periplasm) | H2O + 1,2-dihexadecanoyl-sn-glycerol 3-phosphate -> Hexadecanoate (n-C16:0) + 2-hexadecanoyl-sn-glycerol 3-phosphate | periplasm | 3.1.1.32 | fig|222.442.peg.143 | -
PLIPA1A141pp: Phospholipase A1 (phosphatidate, n-C14:1) (periplasm) | H2O + 1,2-ditetradec-7-enoyl-sn-glycerol 3-phosphate -> 2-tetradec-7-enoyl-sn-glycerol 3-phosphate + Tetradecenoate (n-C14:1) | periplasm | 3.1.1.32 | fig|222.442.peg.143 | -
PLIPA1A140pp: Phospholipase A1 (phosphatidate, n-C14:0) (periplasm) | H2O + 1,2-ditetradecanoyl-sn-glycerol 3-phosphate -> 2-tetradecanoyl-sn-glycerol 3-phosphate + Tetradecanoate (n-C14:0) | periplasm | 3.1.1.32 | fig|222.442.peg.143 | -
PLIPA1A120pp: Phospholipase A1 (phosphatidate, n-C12:0) (periplasm) | H2O + 1,2-didodecanoyl-sn-glycerol 3-phosphate -> Dodecanoate (n-C12:0) + 2-dodecanoyl-sn-glycerol 3-phosphate | periplasm | 3.1.1.32 | fig|222.442.peg.143 | -
LPLIPAL1A181pp: Lysophospholipase L1 (2-acylglycerophosphotidate, n-C18:1) (periplasm) | H2O + 1-octadec-11-enoyl-sn-glycerol 3-phosphate -> Octadecenoate (n-C18:1) + H+ + Glycerol 3-phosphate | periplasm | - | fig|222.442.peg.1551 | -
PLIPA2E120pp: Phospholipase A2 (phosphatidylethanolamine, n-C12:0) (periplasm) | H2O + Phosphatidylethanolamine (didodecanoyl, n-C12:0) -> H+ + 1-Acyl-sn-glycero-3-phosphoethanolamine (n-C12:0) + Dodecanoate (n-C12:0) | periplasm | - | fig|222.442.peg.143 | -
LPLIPAL1E120pp: Lysophospholipase L1 (2-acylglycerophosphoethanolamine, n-C12:0) (periplasm) | H2O + 1-Acyl-sn-glycero-3-phosphoethanolamine (n-C12:0) -> H+ + Sn-Glycero-3-phosphoethanolamine + Dodecanoate (n-C12:0) | periplasm | - | fig|222.442.peg.1551 | -
GPDDA2pp: Glycerophosphodiester phosphodiesterase (Glycerophosphoethanolamine) | H2O + Sn-Glycero-3-phosphoethanolamine -> H+ + Glycerol 3-phosphate + Ethanolamine | periplasm | 3.1.4.46, 3.1.4.2 | fig|222.442.peg.1548 | -
LPLIPAL1G140pp: Lysophospholipase L1 (2-acylglycerophosphoglycerol, n-C14:0) (periplasm) | H2O + 1-Acyl-sn-glycero-3-phosphoglycerol (n-C14:0) -> H+ + Tetradecanoate (n-C14:0) + Glycerophosphoglycerol | periplasm | - | fig|222.442.peg.1551 | -
LPLIPAL1E161pp: Lysophospholipase L1 (2-acylglycerophosphoethanolamine, n-C16:1) (periplasm) | H2O + 1-Acyl-sn-glycero-3-phosphoethanolamine (n-C16:1) -> H+ + Sn-Glycero-3-phosphoethanolamine + Hexadecenoate (n-C16:1) | periplasm | - | fig|222.442.peg.1551 | -
LPLIPAL1E140pp: Lysophospholipase L1 (2-acylglycerophosphoethanolamine, n-C14:0) (periplasm) | H2O + 1-Acyl-sn-glycero-3-phosphoethanolamine (n-C14:0) -> H+ + Sn-Glycero-3-phosphoethanolamine + Tetradecanoate (n-C14:0) | periplasm | - | fig|222.442.peg.1551 | -
LPLIPAL1G120pp: Lysophospholipase L1 (2-acylglycerophosphoglycerol, n-C12:0) (periplasm) | H2O + 1-Acyl-sn-glycero-3-phosphoglycerol (n-C12:0) -> H+ + Glycerophosphoglycerol + Dodecanoate (n-C12:0) | periplasm | - | fig|222.442.peg.1551 | -
LPLIPAL1G161pp: Lysophospholipase L1 (2-acylglycerophosphoglycerol, n-C16:1) (periplasm) | H2O + 1-Acyl-sn-glycero-3-phosphoglycerol (n-C16:1) -> H+ + Glycerophosphoglycerol + Hexadecenoate (n-C16:1) | periplasm | - | fig|222.442.peg.1551 | -
LPLIPAL1G160pp: Lysophospholipase L1 (2-acylglycerophosphoglycerol, n-C16:0) (periplasm) | H2O + 1-Acyl-sn-glycero-3-phosphoglycerol (n-C16:0) -> Hexadecanoate (n-C16:0) + H+ + Glycerophosphoglycerol | periplasm | - | fig|222.442.peg.1551 | -
LPLIPAL1E181pp: Lysophospholipase L1 (2-acylglycerophosphoethanolamine, n-C18:1) (periplasm) | H2O + 1-Acyl-sn-glycero-3-phosphoethanolamine (n-C18:1) -> Octadecenoate (n-C18:1) + H+ + Sn-Glycero-3-phosphoethanolamine | periplasm | - | fig|222.442.peg.1551 | -
LPLIPAL1E180pp: Lysophospholipase L1 (2-acylglycerophosphoethanolamine, n-C18:0) (periplasm) | H2O + 1-Acyl-sn-glycero-3-phosphoethanolamine (n-C18:0) -> H+ + Sn-Glycero-3-phosphoethanolamine + Octadecanoate (n-C18:0) | periplasm | - | fig|222.442.peg.1551 | -
LPLIPAL1E160pp: Lysophospholipase L1 (2-acylglycerophosphoethanolamine, n-C16:0) (periplasm) | H2O + 1-Acyl-sn-glycero-3-phosphoethanolamine (n-C16:0) -> Hexadecanoate (n-C16:0) + H+ + Sn-Glycero-3-phosphoethanolamine | periplasm | - | fig|222.442.peg.1551 | -
LPLIPAL1E141pp: Lysophospholipase L1 (2-acylglycerophosphoethanolamine, n-C14:1) (periplasm) | H2O + 1-Acyl-sn-glycero-3-phosphoethanolamine (n-C14:1) -> H+ + Sn-Glycero-3-phosphoethanolamine + Tetradecenoate (n-C14:1) | periplasm | - | fig|222.442.peg.1551 | -
LPLIPAL1G181pp: Lysophospholipase L1 (2-acylglycerophosphoglycerol, n-C18:1) (periplasm) | H2O + 1-Acyl-sn-glycero-3-phosphoglycerol (n-C18:1) -> Octadecenoate (n-C18:1) + H+ + Glycerophosphoglycerol | periplasm | - | fig|222.442.peg.1551 | -
LPLIPAL1G180pp: Lysophospholipase L1 (2-acylglycerophosphoglycerol, n-C18:0) (periplasm) | H2O + 1-Acyl-sn-glycero-3-phosphoglycerol (n-C18:0) -> H+ + Octadecanoate (n-C18:0) + Glycerophosphoglycerol | periplasm | - | fig|222.442.peg.1551 | -
PLIPA1E180pp: Phospholipase A1 (phosphatidylethanolamine, n-C18:0) (periplasm) | H2O + Phosphatidylethanolamine (dioctadecanoyl, n-C18:0) -> H+ + Octadecanoate (n-C18:0) + 2-Acyl-sn-glycero-3-phosphoethanolamine (n-C18:0) | periplasm | 3.1.1.32 | fig|222.442.peg.143 | -
PLIPA1E160pp: Phospholipase A1 (phosphatidylethanolamine, n-C16:0) (periplasm) | H2O + Phosphatidylethanolamine (dihexadecanoyl, n-C16:0) -> Hexadecanoate (n-C16:0) + H+ + 2-Acyl-sn-glycero-3-phosphoethanolamine (n-C16:0) | periplasm | 3.1.1.32 | fig|222.442.peg.143 | -
PLIPA1E140pp: Phospholipase A1 (phosphatidylethanolamine, n-C14:0) (periplasm) | Phosphatidylethanolamine (ditetradecanoyl, n-C14:0) + H2O -> 2-Acyl-sn-glycero-3-phosphoethanolamine (n-C14:0) + H+ + Tetradecanoate (n-C14:0) | periplasm | - | fig|222.442.peg.143 | -